Threonine and Lysine Metabolism in an organism or community that the file does not name
Subsystem of target_model_Cluster02_nrps_t1pks (kaist-sbml/gem), a genome-scale metabolic model of an organism or community that the file does not name. It holds 18 reactions and 50 genes.

1. 2-Oxoadipate:lipoamde 2-oxidoreductase(decarboxylating and acceptor-succinylating) (2OXOADOX)
   Nicotinamide adenine dinucleotide + 2-Oxoadipate + Coenzyme A → Nicotinamide adenine dinucleotide - reduced + CO2 + Glutaryl-CoA  (cytoplasm)
   Genes: (XNR_RS15155 and XNR_RS23280 and XNR_RS15220 and XNR_RS07555) or (XNR_RS28150 and XNR_RS23280) or XNR_RS03340 or XNR_RS23285 or XNR_RS19880

2. glutaryl-CoA dehydrogenase (citosol) (GLUTCOADHc), EC 1.3.8.6, 1.3.99.7
   H+ + Flavin adenine dinucleotide oxidized + Glutaryl-CoA → Flavin adenine dinucleotide reduced + Crotonoyl-CoA + CO2  (cytoplasm)
   Genes: XNR_RS27765 or XNR_RS09675 or XNR_RS26855 or XNR_RS02265 or XNR_RS20855 or XNR_RS01085 or XNR_RS00740 or XNR_RS22655 or XNR_RS01475 or XNR_RS20830

3. 3-hydroxyacyl-CoA dehydratase (3-hydroxybutanoyl-CoA) (ECOAH1), EC 4.2.1.150, 4.2.1.17, 4.2.1.55
   (S)-3-Hydroxybutanoyl-CoA ⇌ Crotonoyl-CoA + H2O  (cytoplasm)
   Genes: XNR_RS25980 or XNR_RS07200 or XNR_RS01465 or XNR_RS03780 or XNR_RS02235

4. aspartate kinase (ASPK), EC 2.7.2.4
   ATP + L-Aspartate ⇌ 4-Phospho-L-aspartate + ADP  (cytoplasm)
   Genes: XNR_RS13675

5. aspartate-semialdehyde dehydrogenase (ASAD), EC 1.2.1.11
   Phosphate + Nicotinamide adenine dinucleotide phosphate + L-Aspartate 4-semialdehyde ⇌ 4-Phospho-L-aspartate + H+ + Nicotinamide adenine dinucleotide phosphate - reduced  (cytoplasm)
   Genes: XNR_RS21310 or XNR_RS13670

6. homoserine dehydrogenase (NADPH) (HSDy), EC 1.1.1.3
   L-Homoserine + Nicotinamide adenine dinucleotide phosphate ⇌ Nicotinamide adenine dinucleotide phosphate - reduced + H+ + L-Aspartate 4-semialdehyde  (cytoplasm)
   Genes: SCO0420 or XNR_RS07335

7. dihydrodipicolinate synthase (DHDPS)
   Pyruvate + L-Aspartate 4-semialdehyde → 2 H2O + 2,3-Dihydrodipicolinate + H+  (cytoplasm)
   Genes: SCO1889 or XNR_RS05570 or SCO6292

8. dihydrodipicolinate reductase (NADPH) (DHDPRy), EC 1.3.1.26
   2,3-Dihydrodipicolinate + H+ + Nicotinamide adenine dinucleotide phosphate - reduced → 2,3,4,5-Tetrahydrodipicolinate + Nicotinamide adenine dinucleotide phosphate  (cytoplasm)
   Genes: XNR_RS05595

9. tetrahydrodipicolinate succinylase (THDPS), EC 2.3.1.117
   H2O + Succinyl-CoA + 2,3,4,5-Tetrahydrodipicolinate → Coenzyme A + N-Succinyl-2-L-amino-6-oxoheptanedioate  (cytoplasm)
   Genes: XNR_RS24490

10. succinyldiaminopimelate transaminase (SDPTA), EC 2.6.1.17
   N-Succinyl-LL-2,6-diaminoheptanedioate + 2-Oxoglutarate ⇌ N-Succinyl-2-L-amino-6-oxoheptanedioate + L-Glutamate  (cytoplasm)
   Genes: XNR_RS05280 or XNR_RS01295 or XNR_RS19335 or XNR_RS05805 or XNR_RS24570 or XNR_RS17625 or XNR_RS05895 or XNR_RS26110

11. homoserine kinase (HSK), EC 2.7.1.39
   ATP + L-Homoserine → ADP + H+ + O-Phospho-L-homoserine  (cytoplasm)
   Genes: XNR_RS07325

12. threonine synthase (THRS), EC 4.2.3.1
   H2O + O-Phospho-L-homoserine → L-Threonine + Phosphate  (cytoplasm)
   Genes: XNR_RS07330 or XNR_RS11895

13. Threonine aldolase (THRAi)
   L-Threonine → Acetaldehyde + Glycine  (cytoplasm)
   Genes: XNR_RS00430 or XNR_RS06735

14. succinyl-diaminopimelate desuccinylase (SDPDS), EC 3.5.1.18
   N-Succinyl-LL-2,6-diaminoheptanedioate + H2O → LL-2,6-Diaminoheptanedioate + Succinate  (cytoplasm)
   Genes: XNR_RS08275

15. diaminopimelate epimerase (DAPE), EC 5.1.1.7
   LL-2,6-Diaminoheptanedioate ⇌ meso-2,6-Diaminoheptanedioate  (cytoplasm)
   Genes: XNR_RS05310

16. diaminopimelate decarboxylase (DAPDC), EC 4.1.1.20
   meso-2,6-Diaminoheptanedioate + H+ → CO2 + L-Lysine  (cytoplasm)
   Genes: XNR_RS07340

17. lysine decarboxylase (LYSDC), EC 4.1.1.18
   L-Lysine + H+ → CO2 + 1,5-Diaminopentane  (cytoplasm)
   Genes: XNR_RS27300

18. L-allo-Threonine Aldolase (THRA2i)
   L-Allo-threonine → Acetaldehyde + Glycine  (cytoplasm)
   Genes: XNR_RS00430 or XNR_RS06735

Genes: XNR_RS15155, XNR_RS23280, XNR_RS15220, XNR_RS07555, XNR_RS28150, XNR_RS03340, XNR_RS23285, XNR_RS19880, XNR_RS21310, XNR_RS13670, XNR_RS13675, XNR_RS07340, XNR_RS05310, XNR_RS05595, SCO1889, XNR_RS05570, SCO6292, XNR_RS25980, XNR_RS07200, XNR_RS01465, XNR_RS03780, XNR_RS02235, XNR_RS27765, XNR_RS09675, XNR_RS26855, XNR_RS02265, XNR_RS20855, XNR_RS01085, XNR_RS00740, XNR_RS22655, XNR_RS01475, XNR_RS20830, SCO0420, XNR_RS07335, XNR_RS07325, XNR_RS27300, XNR_RS08275, XNR_RS05280, XNR_RS01295, XNR_RS19335, XNR_RS05805, XNR_RS24570, XNR_RS17625, XNR_RS05895, XNR_RS26110, XNR_RS24490, XNR_RS00430, XNR_RS06735, XNR_RS07330, XNR_RS11895